# Cardiolipin Biosynthesis CL(a-13:0/i-12:0/a-13:0/i-17:0)[rac] (SMP0375150)

Organism: Homo sapiens
Category: Metabolite Pathway / Metabolic

## Summary
Cardiolipin (CL) is an important component of the inner mitochondrial membrane where it constitutes about 20% of the total lipid composition. It is essential for the optimal function of numerous enzymes that are involved in mitochondrial energy metabolism (Wikipedia). Cardiolipin biosynthesis occurs mainly in the mitochondria, but there also exists an alternative synthesis route for CDP-diacylglycerol that takes place in the endoplasmic reticulum. This second route may supplement this pathway. All membrane-localized enzymes are coloured dark green in the image. First, dihydroxyacetone phosphate (or glycerone phosphate) from glycolysis is used by the cytosolic enzyme glycerol-3-phosphate dehydrogenase [NAD(+)] to synthesize sn-glycerol 3-phosphate. Second, the mitochondrial outer membrane enzyme glycerol-3-phosphate acyltransferase esterifies an acyl-group to the sn-1 position of sn-glycerol 3-phosphate to form 1-acyl-sn-glycerol 3-phosphate (lysophosphatidic acid or LPA). Third, the enzyme 1-acyl-sn-glycerol-3-phosphate acyltransferase converts LPA into phosphatidic acid (PA or 1,2-diacyl-sn-glycerol 3-phosphate) by esterifying an acyl-group to the sn-2 position of the glycerol backbone. PA is then transferred to the inner mitochondrial membrane to continue cardiolipin synthesis. Fourth, magnesium-dependent phosphatidate cytidylyltransferase catalyzes the conversion of PA into CDP-diacylglycerol. Fifth, CDP-diacylglycerol--glycerol-3-phosphate 3-phosphatidyltransferase synthesizes phosphatidylglycerophosphate (PGP). Sixth, phosphatidylglycerophosphatase and protein-tyrosine phosphatase dephosphorylates PGP to form phosphatidylglycerol (PG). Last, cardiolipin synthase catalyzes the synthesis of cardiolipin by transferring a phosphatidyl group from a second CDP-diacylglycerol to PG. It requires a divalent metal cation cofactor.

## Proteins
Glycerol-3-phosphate dehydrogenase [NAD(+)], cytoplasmic (GPD1, P21695); 1-Acyl-sn-glycerol-3-phosphate acyltransferase epsilon (AGPAT5, Q9NUQ2); Phosphatidate cytidylyltransferase 2 (CDS2, O95674); CDP-diacylglycerol--glycerol-3-phosphate 3-phosphatidyltransferase, mitochondrial (PGS1, Q32NB8); Phosphatidylglycerophosphatase and protein-tyrosine phosphatase 1 (PTPMT1, Q8WUK0); Cardiolipin synthase (CRLS1, Q9UJA2); Glycerol-3-phosphate acyltransferase

## Genes in the diagram
GPAM

## Metabolites
Anteisotridecanoyl-CoA; CDP-DG(a-13:0/i-12:0); CDP-DG(a-13:0/i-17:0); Coenzyme A; Cytidine monophosphate; Cytidine triphosphate; Dihydroxyacetone phosphate; Glycerol 3-phosphate; Hydrogen Ion; Isododecanoyl-CoA; LysoPA(a-13:0/0:0); NAD; NADH; PA(a-13:0/i-12:0); PG(16:0/16:0); PGP(a-13:0/i-12:0); Phosphate; Pyrophosphate; Water

## Reactions among these elements
1. Dihydroxyacetone phosphate + NADH => Glycerol 3-phosphate + NAD; catalysed by Glycerol-3-phosphate dehydrogenase [NAD(+)], cytoplasmic (GPD1)
2. Anteisotridecanoyl-CoA + Glycerol 3-phosphate => Coenzyme A + LysoPA(a-13:0/0:0); catalysed by Glycerol-3-phosphate acyltransferase (GPAM)
3. LysoPA(a-13:0/0:0) + Isododecanoyl-CoA => PA(a-13:0/i-12:0) + Coenzyme A; catalysed by 1-Acyl-sn-glycerol-3-phosphate acyltransferase epsilon (AGPAT5)
4. Cytidine triphosphate + PA(a-13:0/i-12:0) => Pyrophosphate + CDP-DG(a-13:0/i-12:0); catalysed by Phosphatidate cytidylyltransferase 2 (CDS2)
5. CDP-DG(a-13:0/i-12:0) + Glycerol 3-phosphate => PGP(a-13:0/i-12:0) + Cytidine monophosphate; catalysed by CDP-diacylglycerol--glycerol-3-phosphate 3-phosphatidyltransferase, mitochondrial (PGS1)

## References
PMID 16678169, PMID 21173190, PMID 22409430, PMID 18238778, PMID 16460752, PMID 24549054, PMID 7772607, PMID 14702039, PMID 17974005